Arginine and proline metabolism in Brucella melitensis biotype 2 (strain ATCC 23457)
Subsystem of Path2Models BMID000000141914, a genome-scale metabolic model of Brucella melitensis biotype 2 (strain ATCC 23457). It holds 59 reactions and 84 genes.
The model assigns no subsystems; reactions are grouped by the KEGG pathway of their KEGG reaction, so a group may be only a fragment of its pathway. Arrows are two-way because the pipeline did not curate directions.

1. 2-(Nomega-L-arginino)succinate arginine-lyase (fumarate-forming) (MNXR782_i), EC 4.3.2.1
   L-argininium(1+) + fumarate(2-) <=> (N(omega)-L-arginino)succinate(1-)  (intracellular)
   Genes: BMEA_A2038 or MetaCyc_GJOX_1985_MONOMER

2. L-Citrulline:L-aspartate ligase (AMP-forming) (MNXR783_i), EC 6.3.4.5
   H(+) + diphosphate(3-) + AMP + (N(omega)-L-arginino)succinate(1-) <=> L-citrulline zwitterion + ATP + L-aspartate(1-)  (intracellular)
   Genes: BMEA_A0077 or MetaCyc_GJOX_75_MONOMER

3. Carbamoyl-phosphate:L-ornithine carbamoyltransferase (MNXR3940_i), EC 2.1.3.3
   H(+) + L-citrulline zwitterion + phosphate <=> L-ornithinium(1+) + carbamoyl phosphate(2-)  (intracellular)
   Genes: MetaCyc_GJOX_323_MONOMER

4. L-Arginine amidinohydrolase (MNXR780_i), EC 3.5.3.1
   H2O + L-argininium(1+) <=> L-ornithinium(1+) + urea  (intracellular)
   Genes: BMEA_B0881

5. N2-Acetyl-L-ornithine:L-glutamate N-acetyltransferase (MNXR33559_i), EC 2.3.1.35
   L-ornithinium(1+) + N-acetyl-L-glutamate(2-) <=> N(2)-acetyl-L-ornithine zwitterion + L-glutamate  (intracellular)
   Genes: BMEA_A1998

6. N2-Acetyl-L-ornithine:2-oxoglutarate aminotransferase (MNXR30610_i), EC 2.6.1.11
   2-oxoglutarate + N(2)-acetyl-L-ornithine zwitterion <=> 2-acetamido-5-oxopentanoate + L-glutamate  (intracellular)
   Genes: BMEA_A0336 or MetaCyc_GJOX_322_MONOMER

7. N-acetyl-L-glutamate-5-semialdehyde:NADP+ 5-oxidoreductase (phosphrylating) (MNXR571_i), EC 1.2.1.38
   H(+) + N-acetyl-L-gamma-glutamyl phosphate(3-) + NADPH <=> 2-acetamido-5-oxopentanoate + NADP(+) + phosphate  (intracellular)
   Genes: BMEA_A0826 or MetaCyc_GJOX_798_MONOMER

8. L-Glutamate:NADP+ oxidoreductase (deaminating) (MNXR33333_i), EC 1.4.1.13, 1.4.1.2, 1.4.1.3, 1.4.1.4
   H2O + NADP(+) + L-glutamate <=> H(+) + NH4(+) + 2-oxoglutarate + NADPH  (intracellular)
   Genes: BMEA_A0235 or BMEA_A0317 or BMEA_A1547 or BMEA_A1869 or BMEA_B0058 or BMEA_B0059 or MetaCyc_GJOX_2242_MONOMER or MetaCyc_GJOX_224_MONOMER

9. L-glutamate:NAD+ oxidoreductase (deaminating) (MNXR32818_i), EC 1.4.1.2, 1.4.1.3, 1.4.1.4
   H2O + NAD(+) + L-glutamate <=> H(+) + NADH(2-) + NH4(+) + 2-oxoglutarate  (intracellular)
   Genes: BMEA_A1869 or BMEA_A0235 or BMEA_A0317 or BMEA_A1547 or BMEA_B0058 or BMEA_B0059 or MetaCyc_GJOX_224_MONOMER or MetaCyc_GJOX_1818_MONOMER

10. L-erythro-4-hydroxyglutamate:2-oxoglutarate aminotransferase (MNXR59766_i), EC 2.6.1.1, 2.6.1.23
   2-oxoglutarate + 4-hydroxy-L-glutamate(1-) <=> L-glutamate + D-4-hydroxy-2-oxoglutarate  (intracellular)
   Genes: BMEA_A1547 or BMEA_B0918

11. D-Aspartate:2-oxoglutarate aminotransferase (MNXR59767_i), EC 2.6.1.21
   4-hydroxy-L-glutamate(1-) + oxaloacetate <=> D-4-hydroxy-2-oxoglutarate + D-aspartate(1-)  (intracellular)
   Genes: BMEA_B0918 or BMEA_A1547

12. D-4-Hydroxy-2-oxoglutarate glyoxylate-lyase (MNXR56317_i), EC 4.1.1.3, 4.1.2.14, 4.1.3.16
   pyruvate + glyoxylate <=> D-4-hydroxy-2-oxoglutarate  (intracellular)
   Genes: BMEA_B0088

13. L-Glutamate:ammonia ligase (ADP-forming) (MNXR32767_i), EC 6.3.1.2
   H(+) + L-glutamine zwitterion + ADP + phosphate <=> NH4(+) + ATP + L-glutamate  (intracellular)
   Genes: BMEA_A1045 or BMEA_B0710 or BMEA_B0746 or MetaCyc_GJOX_2873_MONOMER or MetaCyc_GJOX_2907_MONOMER

14. (S)-1-pyrroline-5-carboxylate:NAD+ oxidoreductase (MNXR32068_i), EC 1.5.1.-, 1.5.1.12
   2 H2O + (S)-1-pyrroline-5-carboxylate + NAD(+) <=> H(+) + NADH(2-) + L-glutamate  (intracellular)
   Genes: BMEA_B0697

15. (S)-1-pyrroline-5-carboxylate:NADP+ oxidoreductase (MNXR32829_i), EC 1.5.1.12
   2 H2O + (S)-1-pyrroline-5-carboxylate + NADP(+) <=> H(+) + NADPH + L-glutamate  (intracellular)
   Genes: BMEA_B0697

16. acetyl-CoA:L-glutamate N-acetyltransferase (MNXR30582_i), EC 2.1.4.1, 2.3.1.1
   H(+) + CoA + N-acetyl-L-glutamate(2-) <=> acetyl-CoA(4-) + L-glutamate  (intracellular)
   Genes: BMEA_A1998 or MetaCyc_GJOX_1945_MONOMER

17. L-Glutamate 5-semialdehyde:NAD+ oxidoreductase (MNXR32297_i), EC 1.5.1.12
   H2O + L-glutamic 5-semialdehyde zwitterion + NAD(+) <=> 2 H(+) + NADH(2-) + L-glutamate  (intracellular)
   Genes: BMEA_B0697

18. ATP:L-glutamate 5-phosphotransferase (MNXR32778_i), EC 2.7.2.11
   ATP + L-glutamate <=> L-gamma-glutamyl phosphate(2-) + ADP  (intracellular)
   Genes: BMEA_A1894

19. L-glutamate-5-semialdehyde:NADP+ 5-oxidoreductase (phosphorylating) (MNXR2454_i), EC 1.2.1.41
   H(+) + L-gamma-glutamyl phosphate(2-) + NADPH <=> L-glutamic 5-semialdehyde zwitterion + NADP(+) + phosphate  (intracellular)
   Genes: BMEA_A1893

20. L-Proline:NADP+ 5-oxidoreductase (MNXR55820_i), EC 1.5.1.2
   2 H(+) + (S)-1-pyrroline-5-carboxylate + NADPH <=> L-proline + NADP(+)  (intracellular)
   Genes: BMEA_B0760 or BMEA_B0697

21. trans-4-Hydroxy-L-proline:NADP+ 5-oxidoreductase (MNXR3012_i), EC 1.5.1.12, 1.5.1.2
   H(+) + H(+) + NADPH + 1-pyrroline-3-hydroxy-5-carboxylate <=> NADP(+) + trans-4-hydroxy-L-proline zwitterion  (intracellular)
   Genes: BMEA_B0760

22. trans-4-Hydroxy-L-proline:NAD+ 5-oxidoreductase (MNXR3011_i), EC 1.5.1.12, 1.5.1.2
   H(+) + H(+) + NADH(2-) + 1-pyrroline-3-hydroxy-5-carboxylate <=> NAD(+) + trans-4-hydroxy-L-proline zwitterion  (intracellular)
   Genes: BMEA_B0760

23. trans-4-Hydroxy-L-proline 2-epimerase (MNXR5442_i), EC 5.1.1.8
   cis-4-hydroxy-D-proline zwitterion <=> trans-4-hydroxy-L-proline zwitterion  (intracellular)
   Genes: BMEA_A1842 or MetaCyc_GJOX_1792_MONOMER

24. trans-4-Hydroxy-L-proline:(acceptor) oxidoreductase (MNXR59472_i), EC 1.5.-.-, 1.5.1.12, 1.5.99.8
   H(+) + FADH2 + 1-pyrroline-3-hydroxy-5-carboxylate <=> trans-4-hydroxy-L-proline zwitterion + FAD  (intracellular)
   Genes: BMEA_B0760

25. L-Proline:NAD+ 5-oxidoreductase (MNXR4062_i), EC 1.5.1.2, 1.5.99.8
   H(+) + H(+) + NADH(2-) + (S)-1-pyrroline-5-carboxylate <=> L-proline + NAD(+)  (intracellular)
   Genes: BMEA_B0760 or BMEA_B0697

26. L-1-Pyrroline-3-hydroxy-5-carboxylate:NAD+ oxidoreductase (MNXR26532_i), EC 1.5.1.-, 1.5.1.12
   2 H2O + NAD(+) + 1-pyrroline-3-hydroxy-5-carboxylate <=> H(+) + NADH(2-) + 4-hydroxy-L-glutamate(1-)  (intracellular)
   Genes: BMEA_B0697

27. L-1-Pyrroline-3-hydroxy-5-carboxylate:NADP+ oxidoreductase (MNXR26535_i), EC 1.5.1.12
   2 H2O + NADP(+) + 1-pyrroline-3-hydroxy-5-carboxylate <=> H(+) + 4-hydroxy-L-glutamate(1-) + NADPH  (intracellular)
   Genes: BMEA_B0697

28. L-erythro-4-Hydroxyglutamate:NAD+ oxidoreductase (MNXR54919_i), EC 1.5.1.12, 1.5.99.8
   H2O + L-4-hydroxyglutamate semialdehyde + NAD(+) <=> 2 H(+) + NADH(2-) + 4-hydroxy-L-glutamate(1-)  (intracellular)
   Genes: BMEA_B0697

29. R07417 (MNXR17281_i), EC 1.2.1.-
   H(+) + H(+) + NADH(2-) + 4-(L-gamma-glutamylamino)butanoate <=> gamma-glutamyl-gamma-aminobutyraldehyde + H2O + NAD(+)  (intracellular)
   Genes: BMEA_B1166

30. R07415 (MNXR2613_i), EC 1.4.3.-
   gamma-L-glutamylputrescinium(1+) + H2O + dioxygen <=> gamma-glutamyl-gamma-aminobutyraldehyde + NH4(+) + hydrogen peroxide  (intracellular)
   Genes: BMEA_B0748

31. R07418 (MNXR2598_i), EC 1.2.1.-
   2 H(+) + 4-(L-gamma-glutamylamino)butanoate + NADPH <=> gamma-glutamyl-gamma-aminobutyraldehyde + H2O + NADP(+)  (intracellular)
   Genes: BMEA_B1166

32. 4-Aminobutyraldehyde:NAD+ oxidoreductase (MNXR14923_i), EC 1.2.1.3
   H2O + 4-ammoniobutanal + NADP(+) <=> 2 H(+) + 4-aminobutanoate + NADPH  (intracellular)
   Genes: BMEA_A0211 or BMEA_A0217 or BMEA_B0646 or BMEA_B0890 or BMEA_B0999

33. 4-aminobutanal:NAD+ 1-oxidoreductase (MNXR337_i), EC 1.2.1.-, 1.2.1.19, 1.2.1.3
   H2O + 4-ammoniobutanal + NAD(+) <=> 2 H(+) + NADH(2-) + 4-aminobutanoate  (intracellular)
   Genes: BMEA_A0211 or BMEA_A0217 or BMEA_B0646 or BMEA_B0890 or BMEA_B0999 or MetaCyc_GJOX_566_MONOMER

34. N4-Acetylaminobutanal:NAD+ oxidoreductase (MNXR3689_i), EC 1.2.1.3
   2 H(+) + NADH(2-) + 4-acetamidobutanoate <=> 4-acetamidobutanal + H2O + NAD(+)  (intracellular)
   Genes: BMEA_A0211 or BMEA_A0217 or BMEA_B0646 or BMEA_B0890 or BMEA_B0999 or MetaCyc_GJOX_2817_MONOMER or MetaCyc_GJOX_3157_MONOMER or MetaCyc_GJOX_3323_MONOMER or MetaCyc_GJOX_207_MONOMER or MetaCyc_GJOX_2050_MONOMER

35. N-succinyl-L-glutamate 5-semialdehyde:NAD+ oxidoreductase (MNXR4831_i), EC 1.2.1.71
   2 H(+) + NADH(2-) + N-(3-carboxylatopropanoyl)-L-glutamate(3-) <=> N-succinyl-L-glutamic 5-semialdehyde(2-) + H2O + NAD(+)  (intracellular)
   Genes: MetaCyc_GJOX_2817_MONOMER or MetaCyc_GJOX_3157_MONOMER or MetaCyc_GJOX_3323_MONOMER or MetaCyc_GJOX_207_MONOMER or MetaCyc_GJOX_2050_MONOMER

36. N2-succinyl-L-ornithine:2-oxoglutarate 5-aminotransferase (MNXR32423_i), EC 2.6.1.81
   N(2)-succinyl-L-ornithinate(1-) + 2-oxoglutarate <=> N-succinyl-L-glutamic 5-semialdehyde(2-) + L-glutamate  (intracellular)
   Genes: MetaCyc_GJOX_322_MONOMER

37. putrescine:2-oxoglutarate aminotransferase (MNXR32288_i), EC 2.6.1.29, 2.6.1.82
   putrescine + 2-oxoglutarate <=> 4-ammoniobutanal + L-glutamate  (intracellular)
   Genes: BMEA_B0830 or MetaCyc_GJOX_2991_MONOMER

38. putrescine:pyruvate aminotransferase (MNXR18336_i), EC 2.6.1.-
   putrescine + pyruvate <=> L-alanine zwitterion + 4-ammoniobutanal  (intracellular)
   Genes: MetaCyc_GJOX_2991_MONOMER

39. L-Glutamine amidohydrolase (MNXR32746_i), EC 1.4.1.13, 1.4.7.1, 3.5.1.2, 3.5.1.38, 4.3.3.6, 6.3.5.4, 6.3.5.5
   H2O + L-glutamine zwitterion <=> NH4(+) + L-glutamate  (intracellular)
   Genes: BMEA_A1045 or BMEA_B0710 or BMEA_B0746 or MetaCyc_GJOX_2242_MONOMER or MetaCyc_GJOX_18_MONOMER or MetaCyc_GJOX_1495_MONOMER or MetaCyc_GJOX_1499_MONOMER

40. N-succinyl-L-glutamate amidohydrolase (MNXR32394_i), EC 3.5.1.96
   succinate(2-) + L-glutamate <=> N-(3-carboxylatopropanoyl)-L-glutamate(3-) + H2O  (intracellular)
   Genes: MetaCyc_GJOX_308_MONOMER

41. Urea amidohydrolase (MNXR5297_i), EC 3.5.1.5
   2 H(+) + urea + H2O <=> CO(2) + 2 NH4(+)  (intracellular)
   Genes: BMEA_A0301 or BMEA_A0302 or BMEA_A0303 or BMEA_A1403 or BMEA_A1404 or BMEA_A1405

42. L-ornithine carboxy-lyase (putrescine-forming) (MNXR3986_i), EC 4.1.1.17
   H(+) + L-ornithinium(1+) <=> putrescine + CO(2)  (intracellular)
   Genes: BMEA_B0103 or MetaCyc_GJOX_2286_MONOMER

43. carboxyspermidine carboxy-lyase (spermidine-forming) (MNXR61034_i), EC 4.1.1.-, 4.1.1.96
   H(+) + carboxyspermidine <=> spermidine(3+) + CO(2)  (intracellular)
   Genes: BMEA_A0371

44. carboxynorspermidine carboxy-lyase (norspermidine-forming) (MNXR61035_i), EC 4.1.1.-, 4.1.1.96
   H(+) + carboxynorspermidine <=> CO(2) + bis(3-azaniumylpropyl)azanium  (intracellular)
   Genes: BMEA_A0371 or MetaCyc_GJOX_354_MONOMER

45. N2-succinyl-L-arginine iminohydrolase (decarboxylating) (MNXR4763_i), EC 2.6.1.69, 3.5.3.23
   2 H(+) + N(2)-(3-carboxylatopropionyl)-L-arginine(1-) + 2 H2O <=> N(2)-succinyl-L-ornithinate(1-) + CO(2) + 2 NH4(+)  (intracellular)
   Genes: MetaCyc_GJOX_1273_MONOMER

46. Carbon-dioxide:ammonia ligase (ADP-forming,carbamate-phosphorylating) (MNXR6370_i), EC 6.3.4.16
   3 H(+) + carbamoyl phosphate(2-) + 2 ADP + phosphate <=> CO(2) + NH4(+) + H2O + 2 ATP  (intracellular)
   Genes: MetaCyc_GJOX_18_MONOMER

47. L-arginine carboxy-lyase (agmatine-forming) (MNXR778_i), EC 4.1.1.19
   H(+) + L-argininium(1+) <=> CO(2) + agmatinium(2+)  (intracellular)

48. Agmatine amidinohydrolase (MNXR558_i), EC 3.5.3.11
   H2O + agmatinium(2+) <=> urea + putrescine  (intracellular)
   Genes: BMEA_A0827 or BMEA_A2014 or MetaCyc_GJOX_799_MONOMER

49. Creatine amidinohydrolase (MNXR7024_i), EC 3.5.3.3
   H2O + creatine zwitterion <=> urea + sarcosine  (intracellular)

50. 4-Guanidinobutanamide amidohydrolase (MNXR55041_i), EC 3.5.1.4
   H2O + 4-guanidiniumylbutanamide(1+) <=> 4-guanidinobutanoic acid zwitterion + NH4(+)  (intracellular)
   Genes: BMEA_B0101 or BMEA_B1074 or MetaCyc_GJOX_2285_MONOMER or MetaCyc_GJOX_3150_MONOMER or MetaCyc_GJOX_3230_MONOMER or MetaCyc_GJOX_589_MONOMER

51. L-ornithine ammonia-lyase (cyclizing; L-proline-forming) (MNXR3985_i), EC 4.3.1.12
   L-ornithinium(1+) <=> L-proline + NH4(+)  (intracellular)
   Genes: BMEA_B0880 or MetaCyc_GJOX_3039_MONOMER

52. 1-Pyrroline-4-hydroxy-2-carboxylate aminohydrolase (decyclizing) (MNXR5984_i), EC 3.5.4.22
   H(+) + 4-hydroxy-1-pyrroline-2-carboxylate + H2O <=> NH4(+) + 2,5-dioxopentanoate  (intracellular)
   Genes: MetaCyc_GJOX_656_MONOMER

53. L-proline:(acceptor) oxidoreductase (MNXR56693_i), EC 1.5.99.8
   H(+) + AH2 + (S)-1-pyrroline-5-carboxylate <=> L-proline + an oxidized electron acceptor  (intracellular)
   Genes: BMEA_B0697 or BMEA_B0760

54. R00135 (MNXR59113_i), EC 3.4.11.5
   H2O + a peptide <=> L-proline + a peptide  (intracellular)
   Genes: BMEA_A0352

55. proline racemase (MNXR5681_i), EC 5.1.1.4
   D-proline zwitterion <=> L-proline  (intracellular)
   Genes: MetaCyc_GJOX_357_MONOMER

56. N2-Acetyl-L-ornithine amidohydrolase (MNXR437_i), EC 3.5.1.14, 3.5.1.16
   H2O + N(2)-acetyl-L-ornithine zwitterion <=> L-ornithinium(1+) + acetate  (intracellular)
   Genes: BMEA_A1998 or MetaCyc_GJOX_1250_MONOMER

57. ATP:N-acetyl-L-glutamate 5-phosphotransferase (MNXR382_i), EC 2.7.2.8
   ATP + N-acetyl-L-glutamate(2-) <=> N-acetyl-L-gamma-glutamyl phosphate(3-) + ADP  (intracellular)
   Genes: BMEA_B1011 or MetaCyc_GJOX_3169_MONOMER

58. Creatinine amidohydrolase (MNXR6028_i), EC 3.5.2.10
   creatinine + H2O <=> creatine zwitterion  (intracellular)
   Genes: BMEA_B0971 or MetaCyc_GJOX_3129_MONOMER

59. ATP:creatine N-phosphotransferase (MNXR1184_i), EC 2.7.3.2
   H(+) + ADP + N-phosphocreatinate(2-) <=> ATP + creatine zwitterion  (intracellular)
   Genes: MetaCyc_GJOX_830_MONOMER

Genes: BMEA_A0301, BMEA_A0302, BMEA_A0303, BMEA_A1403, BMEA_A1404, BMEA_A1405, BMEA_A0077, MetaCyc_GJOX_75_MONOMER, BMEA_A2038, MetaCyc_GJOX_1985_MONOMER, BMEA_A1869, BMEA_A0235, BMEA_A0317, BMEA_A1547, BMEA_B0058, BMEA_B0059, MetaCyc_GJOX_224_MONOMER, MetaCyc_GJOX_1818_MONOMER, MetaCyc_GJOX_2242_MONOMER, BMEA_A1045, BMEA_B0710, BMEA_B0746, MetaCyc_GJOX_2873_MONOMER, MetaCyc_GJOX_2907_MONOMER, BMEA_B0697, BMEA_B0881, BMEA_A1998, MetaCyc_GJOX_1945_MONOMER, BMEA_B1011, MetaCyc_GJOX_3169_MONOMER, BMEA_A0826, MetaCyc_GJOX_798_MONOMER, BMEA_A0336, MetaCyc_GJOX_322_MONOMER, BMEA_B0760, BMEA_A0352, BMEA_B0918, BMEA_B0088, BMEA_B0101, BMEA_B1074, MetaCyc_GJOX_2285_MONOMER, MetaCyc_GJOX_3150_MONOMER, MetaCyc_GJOX_3230_MONOMER, MetaCyc_GJOX_589_MONOMER, BMEA_A0827, BMEA_A2014, MetaCyc_GJOX_799_MONOMER, BMEA_B0103, MetaCyc_GJOX_2286_MONOMER, BMEA_A1894, BMEA_A1893, BMEA_B0748, BMEA_B1166, BMEA_B0830, MetaCyc_GJOX_2991_MONOMER, BMEA_A0211, BMEA_A0217, BMEA_B0646, BMEA_B0890, BMEA_B0999, MetaCyc_GJOX_566_MONOMER, MetaCyc_GJOX_2817_MONOMER, MetaCyc_GJOX_3157_MONOMER, MetaCyc_GJOX_3323_MONOMER, MetaCyc_GJOX_207_MONOMER, MetaCyc_GJOX_2050_MONOMER, BMEA_B0880, MetaCyc_GJOX_3039_MONOMER, BMEA_B0971, MetaCyc_GJOX_3129_MONOMER, BMEA_A1842, MetaCyc_GJOX_1792_MONOMER, BMEA_A0371, MetaCyc_GJOX_354_MONOMER, MetaCyc_GJOX_18_MONOMER, MetaCyc_GJOX_1495_MONOMER, MetaCyc_GJOX_1499_MONOMER, MetaCyc_GJOX_1250_MONOMER, MetaCyc_GJOX_357_MONOMER, MetaCyc_GJOX_323_MONOMER, MetaCyc_GJOX_308_MONOMER, MetaCyc_GJOX_656_MONOMER, MetaCyc_GJOX_1273_MONOMER, MetaCyc_GJOX_830_MONOMER